One subsystem of SRR9275469.asm1 (Gibbons-Lab/2021_microbiome_course_data), a genome-scale metabolic model of an organism or community that the file does not name: 6 reactions and 6 genes.
The model file names no subsystems; reactions are grouped by the subsystem or pathway that their identifiers have in BiGG, VMH, KEGG or MetaCyc, so a group may be only a fragment of its pathway.

1. ABG4t2
   4-aminobenzoate-glutamate [extracellular space] + H+ [extracellular space] => 4-aminobenzoate-glutamate [cytosol] + H+ [cytosol]
   Genes: k141_75_2

2. CAt6
   Calcium [cytosol] + Sodium [extracellular space] <=> Calcium [extracellular space] + Sodium [cytosol]
   Genes: k141_151_75

3. GALt2_3
   Beta D-Galactose [extracellular space] + H+ [extracellular space] => Beta D-Galactose [cytosol] + H+ [cytosol]

4. NAt6
   H+ [extracellular space] + Sodium [extracellular space] => H+ [cytosol] + Sodium [cytosol]
   Genes: k141_117_32 or k141_149_21

5. D sorbitol transport in via proton symport
   H+ [extracellular space] + D-Sorbitol [extracellular space] => H+ [cytosol] + D-Sorbitol [cytosol]
   Genes: k141_67_3

6. Major Facilitator(MFS) TCDB:2.A.1.14.6
   Sodium [extracellular space] + Phosphate [extracellular space] => Sodium [cytosol] + Phosphate [cytosol]
   Genes: k141_99_41

Genes: k141_75_2, k141_151_75, k141_117_32, k141_149_21, k141_67_3, k141_99_41

Subsystem: Secondary transporters